AGORA2 Bacteroides sp 2 1 33B: Transport, periplasmatic (part 2 of 3)
Organism: Bacteroides sp 2 1 33B
524 reactions.

170. cerivastatin-M23-glucuronide diffusion extracellular to periplasm
   cerivastatin-M23-glucuronide [extracellular space] <-> cerivastatin-M23-glucuronide [periplasm]

171. Cytidine diffusion extracellular to periplasm
   Cytidine [extracellular space] <-> Cytidine [periplasm]

172. Cytidine Transport in via Proton Symport, Reversible, periplasmatic
   Cytidine [periplasm] + H+ [periplasm] <-> Cytidine [cytosol] + H+ [cytosol]

173. Clonazepam diffusion extracellular to periplasm
   Clonazepam [extracellular space] <-> Clonazepam [periplasm]

174. Clonazepam transport, reversible, hypothetical reaction, periplasmatic
   Clonazepam [periplasm] <-> Clonazepam [cytosol]

175. Deaminated Amiodarone Glucuronide (M14) diffusion extracellular to periplasm
   Deaminated Amiodarone Glucuronide (M14) [extracellular space] <-> Deaminated Amiodarone Glucuronide (M14) [periplasm]

176. Deaminated Amiodarone (M5) diffusion extracellular to periplasm
   Deaminated Amiodarone (M5) [extracellular space] <-> Deaminated Amiodarone (M5) [periplasm]

177. 2-deoxyadenosine diffusion extracellular to periplasm
   2-deoxyadenosine [extracellular space] <-> 2-deoxyadenosine [periplasm]

178. deoxyadenosine transport in via proton symport reversible, periplasmatic
   2-deoxyadenosine [periplasm] + H+ [periplasm] <-> 2-deoxyadenosine [cytosol] + H+ [cytosol]

179. Diclofenac Acyl Glucuronide diffusion extracellular to periplasm
   Diclofenac Acyl Glucuronide [extracellular space] <-> Diclofenac Acyl Glucuronide [periplasm]

180. Diclofenac diffusion extracellular to periplasm
   Diclofenac [extracellular space] <-> Diclofenac [periplasm]

181. Deoxycytidine diffusion extracellular to periplasm
   Deoxycytidine [extracellular space] <-> Deoxycytidine [periplasm]

182. deoxycytidine transport in via proton symport reversible, periplasmatic
   Deoxycytidine [periplasm] + H+ [periplasm] <-> Deoxycytidine [cytosol] + H+ [cytosol]

183. Di-N-Desethylamiodarone Glucuronide Conjugate (DDEA_Glc)  diffusion extracellular to periplasm
   Di-N-Desethylamiodarone Glucuronide Conjugate (DDEA_Glc) [extracellular space] <-> Di-N-Desethylamiodarone Glucuronide Conjugate (DDEA_Glc) [periplasm]

184. Di-N-Desethylamiodarone (DDEA)  diffusion extracellular to periplasm
   Di-N-Desethylamiodarone (DDEA) [extracellular space] <-> Di-N-Desethylamiodarone (DDEA) [periplasm]

185. Desmethylastemozole Glucuronide diffusion extracellular to periplasm
   Desmethylastemozole Glucuronide [extracellular space] <-> Desmethylastemozole Glucuronide [periplasm]

186. Desmethylastemizole diffusion extracellular to periplasm
   Desmethylastemizole [extracellular space] <-> Desmethylastemizole [periplasm]

187. Dextrin diffusion extracellular to periplasm
   Dextrin [extracellular space] <-> Dextrin [periplasm]

188. Dextrin uptake via ABC transporter, periplasmatic
   ATP [cytosol] + Dextrin [periplasm] + H2O [cytosol] -> ADP [cytosol] + Dextrin [cytosol] + H+ [cytosol] + phosphate [cytosol]

189. Gemcitabine diffusion extracellular to periplasm
   Gemcitabine [extracellular space] <-> Gemcitabine [periplasm]

190. Gemcitabine (2,2-difluorodeoxycytidine) Purine nucleoside ABC transporter, periplasmatic
   ATP [cytosol] + Gemcitabine [periplasm] + H2O [cytosol] -> ADP [cytosol] + Gemcitabine [cytosol] + H+ [cytosol] + phosphate [cytosol]

191. 2,2-Difluorodeoxyuridine export, periplasmatic
   2,2-Difluorodeoxyuridine [cytosol] -> 2,2-Difluorodeoxyuridine [periplasm]

192. 2,2-Difluorodeoxyuridine diffusion extracellular to periplasm
   2,2-Difluorodeoxyuridine [extracellular space] <-> 2,2-Difluorodeoxyuridine [periplasm]

193. glycochenodeoxycholate diffusion extracellular to periplasm
   glycochenodeoxycholate [extracellular space] <-> glycochenodeoxycholate [periplasm]

194. Deoxyguanosine diffusion extracellular to periplasm
   Deoxyguanosine [extracellular space] <-> Deoxyguanosine [periplasm]

195. deoxyguanosine transport in via proton symport, periplasmatic
   Deoxyguanosine [periplasm] + H+ [periplasm] -> Deoxyguanosine [cytosol] + H+ [cytosol]

196. 5,6-Dihydro-5-fluorouracil diffusion extracellular to periplasm
   5,6-Dihydro-5-fluorouracil [extracellular space] <-> 5,6-Dihydro-5-fluorouracil [periplasm]

197. 5,6-Dihydro 5-Fluoro Uracil Transport via Faciliated Diffusion, periplasmatic
   5,6-Dihydro-5-fluorouracil [periplasm] <-> 5,6-Dihydro-5-fluorouracil [cytosol]

198. Digoxin 16-Glucuronide diffusion extracellular to periplasm
   Digoxin 16-Glucuronide [extracellular space] <-> Digoxin 16-Glucuronide [periplasm]

199. Digoxin diffusion extracellular to periplasm
   Digoxin [extracellular space] <-> Digoxin [periplasm]

200. Deoxyinosine diffusion extracellular to periplasm
   Deoxyinosine [extracellular space] <-> Deoxyinosine [periplasm]

201. deoxyinosine transport in via proton symport, periplasmatic
   Deoxyinosine [periplasm] + H+ [periplasm] -> Deoxyinosine [cytosol] + H+ [cytosol]

202. Deleobuvir Glucuronide diffusion extracellular to periplasm
   Deleobuvir Glucuronide [extracellular space] <-> Deleobuvir Glucuronide [periplasm]

203. Deleobuvir diffusion extracellular to periplasm
   Deleobuvir [extracellular space] <-> Deleobuvir [periplasm]

204. 5-O-Desmethyl Donepezil diffusion extracellular to periplasm
   5-O-Desmethyl Donepezil [extracellular space] <-> 5-O-Desmethyl Donepezil [periplasm]

205. 6-O-Desmethyldonepezil diffusion extracellular to periplasm
   6-O-Desmethyldonepezil [extracellular space] <-> 6-O-Desmethyldonepezil [periplasm]

206. Donepezil Metabolite M11 diffusion extracellular to periplasm
   Donepezil Metabolite M11 [extracellular space] <-> Donepezil Metabolite M11 [periplasm]

207. Donepezil Metabolite M12 diffusion extracellular to periplasm
   Donepezil Metabolite M12 [extracellular space] <-> Donepezil Metabolite M12 [periplasm]

208. Donepezil Metabolite M13 diffusion extracellular to periplasm
   Donepezil Metabolite M13 [extracellular space] <-> Donepezil Metabolite M13 [periplasm]

209. Donepezil Metabolite M14 diffusion extracellular to periplasm
   Donepezil Metabolite M14 [extracellular space] <-> Donepezil Metabolite M14 [periplasm]

210. Donepezil Metabolite M9 diffusion extracellular to periplasm
   Donepezil Metabolite M9 [extracellular space] <-> Donepezil Metabolite M9 [periplasm]

211. Etravarine Dihydroxylated Glucuronide diffusion extracellular to periplasm
   Etravarine Dihydroxylated Glucuronide [extracellular space] <-> Etravarine Dihydroxylated Glucuronide [periplasm]

212. Etravarine Dihydroxylated (M4, M5, M6) diffusion extracellular to periplasm
   Etravarine Dihydroxylated (M4, M5, M6) [extracellular space] <-> Etravarine Dihydroxylated (M4, M5, M6) [periplasm]

213. Dihydroxyvoriconazole Glucuronide diffusion extracellular to periplasm
   Dihydroxyvoriconazole Glucuronide [extracellular space] <-> Dihydroxyvoriconazole Glucuronide [periplasm]

214. Dihydroxyvoriconazole diffusion extracellular to periplasm
   Dihydroxyvoriconazole [extracellular space] <-> Dihydroxyvoriconazole [periplasm]

215. Deoxyuridine diffusion extracellular to periplasm
   Deoxyuridine [extracellular space] <-> Deoxyuridine [periplasm]

216. deoxyuridine transport in via proton symport, periplasmatic
   Deoxyuridine [periplasm] + H+ [periplasm] -> Deoxyuridine [cytosol] + H+ [cytosol]

217. Dextrorphan O-Glucuronide diffusion extracellular to periplasm
   Dextrorphan O-Glucuronide [extracellular space] <-> Dextrorphan O-Glucuronide [periplasm]

218. Dextrorphan diffusion extracellular to periplasm
   Dextrorphan [extracellular space] <-> Dextrorphan [periplasm]

219. Efavirenz Glucuronide diffusion extracellular to periplasm
   Efavirenz Glucuronide [extracellular space] <-> Efavirenz Glucuronide [periplasm]

220. Efavirenz diffusion extracellular to periplasm
   Efavirenz [extracellular space] <-> Efavirenz [periplasm]

221. Eltrombopag Glucuronide (M2) diffusion extracellular to periplasm
   Eltrombopag Glucuronide (M2) [extracellular space] <-> Eltrombopag Glucuronide (M2) [periplasm]

222. Eltrombopag M3 (Glucuronide Conjugate) diffusion extracellular to periplasm
   Eltrombopag M3 (Glucuronide Conjugate) [extracellular space] <-> Eltrombopag M3 (Glucuronide Conjugate) [periplasm]

223. Eltrombopag M4 (Glucuronide Conjugate) diffusion extracellular to periplasm
   Eltrombopag M4 (Glucuronide Conjugate) [extracellular space] <-> Eltrombopag M4 (Glucuronide Conjugate) [periplasm]

224. Eltrombopag diffusion extracellular to periplasm
   Eltrombopag [extracellular space] <-> Eltrombopag [periplasm]

225. 17beta-estradiol 3-glucosiduronic acid diffusion extracellular to periplasm
   17beta-estradiol 3-glucosiduronic acid [extracellular space] <-> 17beta-estradiol 3-glucosiduronic acid [periplasm]

226. estradiol diffusion extracellular to periplasm
   Estradiol c [extracellular space] <-> Estradiol c [periplasm]

227. 16-Glucuronide-estriol diffusion extracellular to periplasm
   16-Glucuronide-estriol [extracellular space] <-> 16-Glucuronide-estriol [periplasm]

228. estriol diffusion extracellular to periplasm
   Estriol c [extracellular space] <-> Estriol c [periplasm]

229. estrone 3-glucosiduronic acid diffusion extracellular to periplasm
   estrone 3-glucosiduronic acid [extracellular space] <-> estrone 3-glucosiduronic acid [periplasm]

230. estrone diffusion extracellular to periplasm
   Estrone cytosol [extracellular space] <-> Estrone cytosol [periplasm]

231. Ezetimibe Glucuronide diffusion extracellular to periplasm
   Ezetimibe Glucuronide [extracellular space] <-> Ezetimibe Glucuronide [periplasm]

232. Ezetimibe diffusion extracellular to periplasm
   Ezetimibe [extracellular space] <-> Ezetimibe [periplasm]

233. Fe2+ diffusion extracellular to periplasm
   Fe2+ [extracellular space] <-> Fe2+ [periplasm]

234. iron (II) transport via ABC system, periplasmatic
   ATP [cytosol] + Fe2+ [periplasm] + H2O [cytosol] -> ADP [cytosol] + Fe2+ [cytosol] + H+ [cytosol] + phosphate [cytosol]

235. Fe3+ diffusion extracellular to periplasm
   Fe3+ [extracellular space] <-> Fe3+ [periplasm]

236. iron (III) transport via ABC system, periplasmatic, EC 3.6.3.30
   ATP [cytosol] + Fe3+ [periplasm] + H2O [cytosol] -> ADP [cytosol] + Fe3+ [cytosol] + H+ [cytosol] + phosphate [cytosol]

237. Formate diffusion extracellular to periplasm
   Formate [extracellular space] <-> Formate [periplasm]

238. formate transport via diffusion, periplasmatic
   Formate [periplasm] <-> Formate [cytosol]

239. D-Fructose diffusion extracellular to periplasm
   D-Fructose [extracellular space] <-> D-Fructose [periplasm]

240. Fumarate diffusion extracellular to periplasm
   Fumarate [extracellular space] <-> Fumarate [periplasm]

241. fumarate irreversible transport via symport, periplasmatic
   Fumarate [periplasm] + H+ [periplasm] -> Fumarate [cytosol] + H+ [cytosol]

242. fluvstatin-glucuronide diffusion extracellular to periplasm
   fluvstatin-glucuronide [extracellular space] <-> fluvstatin-glucuronide [periplasm]

243. des-isopropyl-dihydro-fluvastatin-tetranor-glucuronide diffusion extracellular to periplasm
   des-isopropyl-dihydro-fluvastatin-tetranor-glucuronide [extracellular space] <-> des-isopropyl-dihydro-fluvastatin-tetranor-glucuronide [periplasm]

244. des-isopropyl-dihydro-fluvastatin-tetranor diffusion extracellular to periplasm
   des-isopropyl-dihydro-fluvastatin-tetranor [extracellular space] <-> des-isopropyl-dihydro-fluvastatin-tetranor [periplasm]

245. fluvastatin diffusion extracellular to periplasm
   fluvastatin [extracellular space] <-> fluvastatin [periplasm]

246. D-Galactose diffusion extracellular to periplasm
   D-Galactose [extracellular space] <-> D-Galactose [periplasm]

247. Galactose Transport (Uniport), periplasmatic
   D-Galactose [periplasm] <-> D-Galactose [cytosol]

248. D-Galactose Transport via Proton Symport, periplasmatic
   D-Galactose [periplasm] + 2 H+ [periplasm] -> D-Galactose [cytosol] + 2 H+ [cytosol]

249. gamma-butyrobetaine diffusion extracellular to periplasm
   gamma-butyrobetaine [extracellular space] <-> gamma-butyrobetaine [periplasm]

250. gbbtn[c] ABC transport, periplasmatic
   ATP [cytosol] + gamma-butyrobetaine [periplasm] + H2O [cytosol] -> ADP [cytosol] + gamma-butyrobetaine [cytosol] + H+ [cytosol] + phosphate [cytosol]

251. Glycocholate diffusion extracellular to periplasm
   glycocholate [extracellular space] <-> glycocholate [periplasm]

252. glucuronide-conjugate of 3-methoxy-acetaminophen diffusion extracellular to periplasm
   glucuronide-conjugate of 3-methoxy-acetaminophen [extracellular space] <-> glucuronide-conjugate of 3-methoxy-acetaminophen [periplasm]

253. D-gluconate diffusion extracellular to periplasm
   D-gluconate [extracellular space] <-> D-gluconate [periplasm]

254. D-gluconate transport via proton symport, reversible, periplasmatic
   D-gluconate [periplasm] + H+ [periplasm] <-> D-gluconate [cytosol] + H+ [cytosol]

255. D-glucuronate diffusion extracellular to periplasm
   D-glucuronate [extracellular space] <-> D-glucuronate [periplasm]

256. Galantamine Glucuronide diffusion extracellular to periplasm
   Galantamine Glucuronide [extracellular space] <-> Galantamine Glucuronide [periplasm]

257. Galantamine diffusion extracellular to periplasm
   Galantamine [extracellular space] <-> Galantamine [periplasm]

258. glycine betaine diffusion extracellular to periplasm
   glycine betaine [extracellular space] <-> glycine betaine [periplasm]

259. Glycine betaine transport via ABC system, periplasmatic
   ATP [cytosol] + glycine betaine [periplasm] + H2O [cytosol] -> ADP [cytosol] + glycine betaine [cytosol] + H+ [cytosol] + phosphate [cytosol]

260. Glycerol diffusion extracellular to periplasm
   Glycerol [extracellular space] <-> Glycerol [periplasm]

261. Glycerol Transport via Channel, periplasmatic
   Glycerol [cytosol] <-> Glycerol [periplasm]

262. Glycine diffusion extracellular to periplasm
   Glycine [extracellular space] <-> Glycine [periplasm]

263. Gemfibrozil 1-O-Beta-Glucuronide diffusion extracellular to periplasm
   Gemfibrozil 1-O-Beta-Glucuronide [extracellular space] <-> Gemfibrozil 1-O-Beta-Glucuronide [periplasm]

264. M3 Glucuronide diffusion extracellular to periplasm
   M3 Glucuronide [extracellular space] <-> M3 Glucuronide [periplasm]

265. Gemfibrozil M3 (Benzoic Acid Metabolite) diffusion extracellular to periplasm
   Gemfibrozil M3 (Benzoic Acid Metabolite) [extracellular space] <-> Gemfibrozil M3 (Benzoic Acid Metabolite) [periplasm]

266. M2 Glucuronide diffusion extracellular to periplasm
   M2 Glucuronide [extracellular space] <-> M2 Glucuronide [periplasm]

267. Gemfibrozil M2 (Benzyl Alcohol Metabolite) diffusion extracellular to periplasm
   Gemfibrozil M2 (Benzyl Alcohol Metabolite) [extracellular space] <-> Gemfibrozil M2 (Benzyl Alcohol Metabolite) [periplasm]

268. M1 Glucuronide diffusion extracellular to periplasm
   M1 Glucuronide [extracellular space] <-> M1 Glucuronide [periplasm]

269. Gemfibrozil M1 (4-Ring Hydroxylated Metabolite) diffusion extracellular to periplasm
   Gemfibrozil M1 (4-Ring Hydroxylated Metabolite) [extracellular space] <-> Gemfibrozil M1 (4-Ring Hydroxylated Metabolite) [periplasm]

270. Gemfibrozil diffusion extracellular to periplasm
   Gemfibrozil [extracellular space] <-> Gemfibrozil [periplasm]

271. glucuronide-thiomethyl-acetaminophen conjugate diffusion extracellular to periplasm
   glucuronide-thiomethyl-acetaminophen conjugate [extracellular space] <-> glucuronide-thiomethyl-acetaminophen conjugate [periplasm]

272. Water diffusion extracellular to periplasm
   H2O [extracellular space] <-> H2O [periplasm]

273. H2O Transport via Diffusion, periplasmatic
   H2O [periplasm] <-> H2O [cytosol]

274. hydrogen transport, periplasmatic
   Hydrogen [cytosol] <-> Hydrogen [periplasm]

275. Hydrogen diffusion extracellular to periplasm
   Hydrogen [extracellular space] <-> Hydrogen [periplasm]

276. Mercury (Hg+2) ABC transporter, periplasmatic
   ATP [cytosol] + H2O [cytosol] + Hg2+ [cytosol] -> ADP [cytosol] + H+ [cytosol] + Hg2+ [periplasm] + phosphate [cytosol]

277. Hg2+ diffusion extracellular to periplasm
   Hg2+ [extracellular space] <-> Hg2+ [periplasm]

278. Hesperetin 3,7-Diglucuronide diffusion extracellular to periplasm
   Hesperetin 3,7-Diglucuronide [extracellular space] <-> Hesperetin 3,7-Diglucuronide [periplasm]

279. Hesperetin 3-O-Glucuronide 7-Sulfate diffusion extracellular to periplasm
   Hesperetin 3-O-Glucuronide 7-Sulfate [extracellular space] <-> Hesperetin 3-O-Glucuronide 7-Sulfate [periplasm]

280. Hesperetin 3-O-Glucuronide (Aglycone Of Hesperidin) diffusion extracellular to periplasm
   Hesperetin 3-O-Glucuronide (Aglycone Of Hesperidin) [extracellular space] <-> Hesperetin 3-O-Glucuronide (Aglycone Of Hesperidin) [periplasm]

281. Hesperetin 3-O-Sulfate diffusion extracellular to periplasm
   Hesperetin 3-O-Sulfate [extracellular space] <-> Hesperetin 3-O-Sulfate [periplasm]

282. Hesperetin 7-O-Glucuronide 3-Sulfate diffusion extracellular to periplasm
   Hesperetin 7-O-Glucuronide 3-Sulfate [extracellular space] <-> Hesperetin 7-O-Glucuronide 3-Sulfate [periplasm]

283. Hesperetin 7-O-Glucuronide (Aglycone Of Hesperidin) diffusion extracellular to periplasm
   Hesperetin 7-O-Glucuronide (Aglycone Of Hesperidin) [extracellular space] <-> Hesperetin 7-O-Glucuronide (Aglycone Of Hesperidin) [periplasm]

284. Hesperetin 7-O-Sulfate diffusion extracellular to periplasm
   Hesperetin 7-O-Sulfate [extracellular space] <-> Hesperetin 7-O-Sulfate [periplasm]

285. Hesperetin diffusion extracellular to periplasm
   Hesperetin [extracellular space] <-> Hesperetin [periplasm]

286. proton diffusion extracellular to periplasm
   H+ [extracellular space] <-> H+ [periplasm]

287. ibuprofen acyl glucuronide diffusion extracellular to periplasm
   ibuprofen acyl glucuronide [extracellular space] <-> ibuprofen acyl glucuronide [periplasm]

288. ibuprofen-S diffusion extracellular to periplasm
   ibuprofen-S [extracellular space] <-> ibuprofen-S [periplasm]

289. Indomethacin Glucuronide diffusion extracellular to periplasm
   Indomethacin Glucuronide [extracellular space] <-> Indomethacin Glucuronide [periplasm]

290. Indomethacin diffusion extracellular to periplasm
   Indomethacin [extracellular space] <-> Indomethacin [periplasm]

291. Inosine diffusion extracellular to periplasm
   Inosine [extracellular space] <-> Inosine [periplasm]

292. Inosine Transport in via Proton Symport, Reversible, periplasmatic
   H+ [periplasm] + Inosine [periplasm] <-> H+ [cytosol] + Inosine [cytosol]

293. Indanyl Glucuronide M1 diffusion extracellular to periplasm
   Indanyl Glucuronide M1 [extracellular space] <-> Indanyl Glucuronide M1 [periplasm]

294. Indinavir diffusion extracellular to periplasm
   Indinavir [extracellular space] <-> Indinavir [periplasm]

295. Isobutyrate, 2-Methylpropanoate diffusion extracellular to periplasm
   Isobutyrate, 2-Methylpropanoate [extracellular space] <-> Isobutyrate, 2-Methylpropanoate [periplasm]

296. Isobutyrate transport via proton symport, periplasmatic
   H+ [periplasm] + Isobutyrate, 2-Methylpropanoate [periplasm] <-> H+ [cytosol] + Isobutyrate, 2-Methylpropanoate [cytosol]

297. Isocaproate diffusion extracellular to periplasm
   Isocaproate [extracellular space] <-> Isocaproate [periplasm]

298. Isocaproate transport via proton symport, periplasmatic
   H+ [periplasm] + Isocaproate [periplasm] <-> H+ [cytosol] + Isocaproate [cytosol]

299. Isosorbide 5-Mononitrate 2-Beta-D-Glucuronide diffusion extracellular to periplasm
   Isosorbide 5-Mononitrate 2-Beta-D-Glucuronide [extracellular space] <-> Isosorbide 5-Mononitrate 2-Beta-D-Glucuronide [periplasm]

300. Isosorbide 5-Mononitrate  diffusion extracellular to periplasm
   Isosorbide 5-Mononitrate [extracellular space] <-> Isosorbide 5-Mononitrate [periplasm]

301. Isovalerate, 3-Methylbutanoate diffusion extracellular to periplasm
   Isovalerate, 3-Methylbutanoate [extracellular space] <-> Isovalerate, 3-Methylbutanoate [periplasm]

302. Isovalerate transport via proton symport, periplasmatic
   H+ [periplasm] + Isovalerate, 3-Methylbutanoate [periplasm] <-> H+ [cytosol] + Isovalerate, 3-Methylbutanoate [cytosol]

303. Ketoprofen Glucuronide diffusion extracellular to periplasm
   Ketoprofen Glucuronide [extracellular space] <-> Ketoprofen Glucuronide [periplasm]

304. Ketoprofen (2-(3-Benzoylphenyl)Propionic Acid) diffusion extracellular to periplasm
   Ketoprofen (2-(3-Benzoylphenyl)Propionic Acid) [extracellular space] <-> Ketoprofen (2-(3-Benzoylphenyl)Propionic Acid) [periplasm]

305. potassium diffusion extracellular to periplasm
   potassium [extracellular space] <-> potassium [periplasm]

306. potassium transport via uniport reversible (facilitated diffusion), periplasmatic
   potassium [periplasm] <-> potassium [cytosol]

307. potassium proton antiporter irreversible, periplasmatic
   H+ [periplasm] + potassium [cytosol] -> H+ [cytosol] + potassium [periplasm]

308. Lactulose diffusion extracellular to periplasm
   Lactulose [extracellular space] <-> Lactulose [periplasm]

309. Lactulose transport via proton symport, periplasmatic
   H+ [periplasm] + Lactulose [periplasm] <-> H+ [cytosol] + Lactulose [cytosol]

310. D-lactate diffusion extracellular to periplasm
   D-lactate [extracellular space] <-> D-lactate [periplasm]

311. D-Lactate Transport via Proton Symport, periplasmatic
   H+ [periplasm] + D-lactate [periplasm] <-> H+ [cytosol] + D-lactate [cytosol]

312. L-leucine diffusion extracellular to periplasm
   L-leucine [extracellular space] <-> L-leucine [periplasm]

313. L-leucine reversible transport via proton symport, periplasmatic
   H+ [periplasm] + L-leucine [periplasm] <-> H+ [cytosol] + L-leucine [cytosol]

314. Losartan-E3174/ losartan-M6 diffusion extracellular to periplasm
   Losartan-E3174/ losartan-M6 [extracellular space] <-> Losartan-E3174/ losartan-M6 [periplasm]

315. Losartan-N1-glucuronide diffusion extracellular to periplasm
   Losartan-N1-glucuronide [extracellular space] <-> Losartan-N1-glucuronide [periplasm]

316. Losartan-M4 (glucuronide derivative) diffusion extracellular to periplasm
   Losartan-M4 (glucuronide derivative) [extracellular space] <-> Losartan-M4 (glucuronide derivative) [periplasm]

317. Losartan-N2-glucuronide / Losartan-M7 diffusion extracellular to periplasm
   Losartan-N2-glucuronide / Losartan-M7 [extracellular space] <-> Losartan-N2-glucuronide / Losartan-M7 [periplasm]

318. Losartan diffusion extracellular to periplasm
   Losartan [extracellular space] <-> Losartan [periplasm]

319. L-lysine diffusion extracellular to periplasm
   L-lysine [extracellular space] <-> L-lysine [periplasm]

320. L-lysine transport out via proton antiport reversible, periplasmatic
   H+ [periplasm] + L-lysine [cytosol] <-> H+ [cytosol] + L-lysine [periplasm]

321. mannotriose (beta-1,4) diffusion extracellular to periplasm
   mannotriose (beta-1,4) [extracellular space] <-> mannotriose (beta-1,4) [periplasm]

322. mannotriose transport via ABC transporter, periplasmatic
   ATP [cytosol] + H2O [cytosol] + mannotriose (beta-1,4) [periplasm] -> ADP [cytosol] + H+ [cytosol] + mannotriose (beta-1,4) [cytosol] + phosphate [cytosol]

323. Midazolam-Glucuronide diffusion extracellular to periplasm
   Midazolam-Glucuronide [extracellular space] <-> Midazolam-Glucuronide [periplasm]

324. Midazolam Glucuronide diffusion extracellular to periplasm
   Midazolam Glucuronide [extracellular space] <-> Midazolam Glucuronide [periplasm]

325. Midazolam diffusion extracellular to periplasm
   Midazolam [extracellular space] <-> Midazolam [periplasm]

326. methanol diffusion extracellular to periplasm
   methanol [extracellular space] <-> methanol [periplasm]

327. Methanol Diffusion, periplasmatic
   methanol [periplasm] <-> methanol [cytosol]

328. L-methionine diffusion extracellular to periplasm
   L-methionine [extracellular space] <-> L-methionine [periplasm]

329. L-methionine transport via ABC system, periplasmatic
   ATP [cytosol] + H2O [cytosol] + L-methionine [periplasm] -> ADP [cytosol] + H+ [cytosol] + L-methionine [cytosol] + phosphate [cytosol]

330. L-methionine reversible transport via proton symport, periplasmatic
   H+ [periplasm] + L-methionine [periplasm] <-> H+ [cytosol] + L-methionine [cytosol]

331. magnesium diffusion extracellular to periplasm
   magnesium [extracellular space] <-> magnesium [periplasm]

332. magnesium transport via ABC system, periplasmatic
   ATP [cytosol] + H2O [cytosol] + magnesium [periplasm] -> ADP [cytosol] + H+ [cytosol] + magnesium [cytosol] + phosphate [cytosol]

333. magnesium transport in/out via permease (no H+), periplasmatic
   magnesium [cytosol] <-> magnesium [periplasm]

334. Misonidazole Glucuronide diffusion extracellular to periplasm
   Misonidazole Glucuronide [extracellular space] <-> Misonidazole Glucuronide [periplasm]

335. Misonidazole diffusion extracellular to periplasm
   Misonidazole [extracellular space] <-> Misonidazole [periplasm]

336. Menaquinone Secretion/ Uptake (Menaquinone 8), periplasmatic
   Menaquinone 8 [cytosol] <-> Menaquinone 8 [periplasm]

337. Menaquinone 8 diffusion extracellular to periplasm
   Menaquinone 8 [extracellular space] <-> Menaquinone 8 [periplasm]

338. Mn2+ diffusion extracellular to periplasm
   Mn2+ [extracellular space] <-> Mn2+ [periplasm]

339. manganese transport in via proton symport, periplasmatic
   H+ [periplasm] + Mn2+ [periplasm] -> H+ [cytosol] + Mn2+ [cytosol]

340. Morphine 3-Glucuronide diffusion extracellular to periplasm
   Morphine 3-Glucuronide [extracellular space] <-> Morphine 3-Glucuronide [periplasm]

341. Morphine 6-Glucuronide diffusion extracellular to periplasm
   Morphine 6-Glucuronide [extracellular space] <-> Morphine 6-Glucuronide [periplasm]

342. Morphine diffusion extracellular to periplasm
   Morphine [extracellular space] <-> Morphine [periplasm]

343. Metronidazole Beta-D-Glucuronide diffusion extracellular to periplasm
   Metronidazole Beta-D-Glucuronide [extracellular space] <-> Metronidazole Beta-D-Glucuronide [periplasm]

344. Metronidazole diffusion extracellular to periplasm
   Metronidazole [extracellular space] <-> Metronidazole [periplasm]

345. Sodium diffusion extracellular to periplasm
   Sodium [extracellular space] <-> Sodium [periplasm]

346. Nicotinic acid transport by proton symport reversible, periplasmatic
   H+ [cytosol] + Nicotinate [cytosol] <-> H+ [periplasm] + Nicotinate [periplasm]

347. Nicotinate diffusion extracellular to periplasm
   Nicotinate [extracellular space] <-> Nicotinate [periplasm]

348. Sodium Proton Antiporter (H:Na Is 1:1), periplasmatic
   H+ [periplasm] + Sodium [cytosol] <-> H+ [cytosol] + Sodium [periplasm]

349. Nitrosochloramphenicol diffusion extracellular to periplasm
   Nitrosochloramphenicol [extracellular space] <-> Nitrosochloramphenicol [periplasm]